Lactobacillus plantarum strain Nizo1838 (Tjmoutinho/Lactobacillus): Amino sugar and nucleotide sugar metabolism
Organism: Lactiplantibacillus plantarum
14 reactions and 15 genes.
The model file names no subsystems; reactions are grouped by the subsystem or pathway that their identifiers have in BiGG, VMH, KEGG or MetaCyc, so a group may be only a fragment of its pathway.

- CDPparatose <-> CDPtyvelose in the cytosol. CDP-3,6-dideoxy-D-glucose 2-epimerase (EC 5.1.3.10), encoded by 1590_._228_._peg_._1594.
- H2O + N-Acetyl-D-glucosamine 6-phosphate <-> Acetate + D-Glucosamine phosphate in the cytosol. N-Acetyl-D-glucosamine-6-phosphate amidohydrolase (EC 3.5.1.25), encoded by 1590_._228_._peg_._10.
- H2O + D-Glucosamine phosphate -> NH3 + D-fructose-6-phosphate in the cytosol. D-glucosamine-6-phosphate aminohydrolase (ketol isomerizing) (EC 3.5.99.6), encoded by 1590_._228_._peg_._790.
- D-Glucosamine1-phosphate <-> D-Glucosamine phosphate in the cytosol. D-Glucosamine 1-phosphate 1,6-phosphomutase (EC 5.4.2.10), encoded by 1590_._228_._peg_._186.
- N-Acetyl-D-glucosamine 6-phosphate <-> N-Acetylmannosamine 6-phosphate in the cytosol. N-Acetyl-D-glucosamine 6-phosphate 2-epimerase (EC 5.1.3.9), encoded by 1590_._228_._peg_._2561.
- ATP + N-Acetyl-D-mannosamine <-> ADP + H+ + N-Acetylmannosamine 6-phosphate in the cytosol. ATP:N-acyl-D-mannosamine 6-phosphotransferase (EC 2.7.1.60), encoded by 1590_._228_._peg_._529.
- NADP + UDP-MurNAc <-> NADPH + H+ + UDP-N-acetylglucosamine enolpyruvate in the cytosol. UDP-N-acetylmuramate:NADP+ oxidoreductase (EC 1.1.1.158, 1.3.1.98), encoded by 1590_._228_._peg_._180.
- UDP-N-acetylglucosamine + Phosphoenolpyruvate <-> Phosphate + UDP-N-acetylglucosamine enolpyruvate in the cytosol. Phosphoenolpyruvate:UDP-N-acetyl-D-glucosamine 1-carboxyvinyl-transferase (EC 2.5.1.7), encoded by 1590_._228_._peg_._2148 or 1590_._228_._peg_._307.
- Acetyl-CoA + D-Glucosamine1-phosphate -> CoA + H+ + N-Acetyl-D-glucosamine1-phosphate in the cytosol. Acetyl-CoA:D-glucosamine-1-phosphate N-acetyltransferase (EC 2.3.1.157), encoded by 1590_._228_._peg_._289 and 1590_._228_._peg_._289.
- UTP + N-Acetyl-D-glucosamine1-phosphate <-> PPi + UDP-N-acetylglucosamine in the cytosol. UTP:N-acetyl-alpha-D-glucosamine-1-phosphate uridylyltransferase (EC 2.7.7.23), encoded by (1590_._228_._peg_._289 and 1590_._228_._peg_._289) or 1590_._228_._peg_._2631.
- H2O + UDP-N-acetylglucosamine -> UDP + N-Acetyl-D-mannosamine in the cytosol. UDP-N-acetyl-D-glucosamine 2-epimerase (EC 3.2.1.183, 5.1.3.14), encoded by 1590_._228_._peg_._1594.
- UDP-N-acetylglucosamine <-> UDP-N-acetyl-D-galactosamine in the cytosol. UDP-N-acetyl-D-glucosamine 4-epimerase (EC 5.1.3.2, 5.1.3.7), encoded by 1590_._228_._peg_._2333 or 1590_._228_._peg_._80 or 1590_._228_._peg_._858.
- UDP-N-acetylglucosamine <-> UDP-N-acetyl-D-mannosamine in the cytosol. UDP-N-acetyl-D-glucosamine 2-epimerase (EC 5.1.3.14), encoded by 1590_._228_._peg_._1594.
- ATP + D-Galacturonate <-> ADP + H+ + D-Galacturonate 1-phosphate in the cytosol. ATP:D-galacturonate 1-phosphotransferase (EC 2.7.1.44), encoded by 1590_._228_._peg_._602.

Genes: 1590_._228_._peg_._1594, 1590_._228_._peg_._2333, 1590_._228_._peg_._80, 1590_._228_._peg_._858, 1590_._228_._peg_._10, 1590_._228_._peg_._529, 1590_._228_._peg_._790, 1590_._228_._peg_._2561, 1590_._228_._peg_._180, 1590_._228_._peg_._2148, 1590_._228_._peg_._307, 1590_._228_._peg_._289, 1590_._228_._peg_._602, 1590_._228_._peg_._186, 1590_._228_._peg_._2631